One subsystem of Path2Models BMID000000141641, a genome-scale metabolic model of Acholeplasma laidlawii (strain PG-8A): 15 reactions and 19 genes.
The model assigns no subsystems; reactions are grouped by the KEGG pathway of their KEGG reaction, so a group may be only a fragment of its pathway. Arrows are two-way because the pipeline did not curate directions.

1. D-fructose-1,6-bisphosphate D-glyceraldehyde-3-phosphate-lyase (glycerone-phosphate-forming), EC 4.1.2.13
   D-fructofuranose 1,6-bisphosphate(4-) <-> D-glyceraldehyde 3-phosphate + glycerone phosphate  (intracellular)
   Genes: fba [ACL_1395] or MetaCyc_GI40_1395_MONOMER

2. D-glyceraldehyde-3-phosphate:NAD+ oxidoreductase (phosphorylating), EC 1.2.1.12, 1.2.1.13, 1.2.1.59
   H(+) + NADH(2-) + 3-phosphonato-D-glyceroyl phosphate(4-) <-> D-glyceraldehyde 3-phosphate + NAD(+) + phosphate  (intracellular)
   Genes: gap [ACL_1176]

3. D-glyceraldehyde-3-phosphate aldose-ketose-isomerase, EC 5.3.1.1
   glycerone phosphate <-> D-glyceraldehyde 3-phosphate  (intracellular)
   Genes: tpiA [ACL_1206] or MetaCyc_GI40_1206_MONOMER

4. Sedoheptulose-7-phosphate:D-glyceraldehyde-3-phosphate glycolaldehyde transferase, EC 2.2.1.1
   sedoheptulose 7-phosphate(2-) + D-glyceraldehyde 3-phosphate <-> D-xylulose 5-phosphate(2-) + D-ribose 5-phosphate  (intracellular)
   Genes: tkt [ACL_0062] or MetaCyc_GI40_62_MONOMER

5. D-ribose-5-phosphate aldose-ketose-isomerase, EC 5.3.1.20, 5.3.1.6
   D-ribulose 5-phosphate(2-) <-> D-ribose 5-phosphate  (intracellular)
   Genes: rpiB [ACL_0205]

6. D-Ribulose-5-phosphate 3-epimerase, EC 5.1.3.1
   D-xylulose 5-phosphate(2-) <-> D-ribulose 5-phosphate(2-)  (intracellular)
   Genes: rpe [ACL_0253] or MetaCyc_GI40_253_MONOMER

7. ATP:D-ribulose-5-phosphate 1-phosphotransferase, EC 2.7.1.19
   H(+) + D-ribulose 1,5-bisphosphate(4-) + ADP <-> D-ribulose 5-phosphate(2-) + ATP  (intracellular)
   Genes: MetaCyc_GI40_381_MONOMER

8. D-Fructose 6-phosphate:D-glyceraldehyde-3-phosphate glycolaldehyde transferase, EC 2.2.1.1
   D-xylulose 5-phosphate(2-) + D-erythrose 4-phosphate(2-) <-> D-glyceraldehyde 3-phosphate + beta-D-fructofuranose 6-phosphate(2-)  (intracellular)
   Genes: tkt [ACL_0062] or MetaCyc_GI40_62_MONOMER

9. D-glyceraldehyde-3-phosphate:NADP+ oxidoreductase (phosphorylating), EC 1.2.1.13, 1.2.1.59
   H(+) + 3-phosphonato-D-glyceroyl phosphate(4-) + NADPH <-> NADP(+) + D-glyceraldehyde 3-phosphate + phosphate  (intracellular)
   Genes: gap [ACL_1176] or MetaCyc_GI40_1176_MONOMER

10. D-Fructose-1,6-bisphosphate 1-phosphohydrolase, EC 3.1.3.11
   H2O + D-fructofuranose 1,6-bisphosphate(4-) <-> beta-D-fructofuranose 6-phosphate(2-) + phosphate  (intracellular)
   Genes: pfkA [ACL_1091] or ACL_RS05400 [ACL_1092]

11. (S)-malate:NAD+ oxidoreductase, EC 1.1.1.299, 1.1.1.37, 1.1.1.38
   H(+) + NADH(2-) + oxaloacetate <-> NAD(+) + (S)-malate  (intracellular)
   Genes: MetaCyc_GI40_1028_MONOMER

12. Sedoheptulose 1,7-bisphosphate D-glyceraldehyde-3-phosphate-lyase, EC 4.1.2.-, 4.1.2.13
   D-erythrose 4-phosphate(2-) + glycerone phosphate <-> sedoheptulose 1,7-bisphosphate(4-)  (intracellular)
   Genes: fba [ACL_1395]

13. ATP:3-phospho-D-glycerate 1-phosphotransferase, EC 2.7.2.3
   3-phosphonato-D-glyceroyl phosphate(4-) + ADP <-> 3-phospho-D-glycerate + ATP  (intracellular)
   Genes: ACL_RS05985 [ACL_1209] or MetaCyc_GI40_1209_MONOMER

14. L-Aspartate:2-oxoglutarate aminotransferase, EC 2.6.1.1
   oxaloacetate + L-glutamate <-> 2-oxoglutarate + L-aspartate(1-)  (intracellular)
   Genes: ACL_RS00115 [ACL_0022]

15. L-Alanine:2-oxoglutarate aminotransferase, EC 2.6.1.2
   pyruvate + L-glutamate <-> 2-oxoglutarate + L-alanine zwitterion  (intracellular)
   Genes: ald [ACL_1095]

Genes: fba, MetaCyc_GI40_1395_MONOMER, gap, tpiA, MetaCyc_GI40_1206_MONOMER, ACL_RS05985, MetaCyc_GI40_1209_MONOMER, tkt, MetaCyc_GI40_62_MONOMER, rpiB, rpe, MetaCyc_GI40_253_MONOMER, ACL_RS00115, MetaCyc_GI40_1176_MONOMER, pfkA, ACL_RS05400, ald, MetaCyc_GI40_381_MONOMER, MetaCyc_GI40_1028_MONOMER

Subsystem: Carbon fixation in photosynthetic organisms